Taurine and hypotaurine metabolism in an organism or community that the file does not name
Subsystem of S12_minglc_871_04-11-2021 (andreas-wagner-uzh/community-assembly-2022), a genome-scale metabolic model of an organism or community that the file does not name. It holds 3 reactions.
The model file names no subsystems; reactions are grouped by the subsystem or pathway that their identifiers have in BiGG, VMH, KEGG or MetaCyc, so a group may be only a fragment of its pathway.

1. 3-Sulfino-L-alanine carboxy-lyase (R02466)
   3sala => CO2 + Hypotaurine  (cytosol)

2. Taurine:2-oxoglutarate aminotransferase (R01684)
   2-Oxoglutarate + taur <=> L-Glutamate + Sulfoacetaldehyde  (cytosol)

3. acetyl-phosphate:sulfite S-acetyltransferase (acyl-phosphate (R05651)
   Phosphate + Sulfoacetaldehyde => Sulfite + actp  (cytosol)